One subsystem of AGORA2 Prevotella melaninogenica ATCC 25845, a genome-scale metabolic model of Prevotella melaninogenica ATCC 25845, version 2.01: 14 reactions and 18 genes.
Reactions are grouped by the subsystem they have in other AGORA2 strains.

- FADH2 + Ubiquinone-8 <=> FAD + Ubiquinol-8 in the cytoplasm. succinate dehyrdogenase (EC 1.3.99.1), encoded by g.2241.peg.1849 and g.2241.peg.1305.
- Fumarate + Menaquinol 8 => Menaquinone 8 + Succinate in the cytoplasm. fumarate reductase (EC 1.3.99.1), encoded by 553174.6.49_25_32.peg or 553174.6.50_22.peg or 553174.6.51_23.peg.
- Menaquinone 8 + Succinate => Fumarate + Menaquinol 8 in the cytoplasm. succinate dehydrogenase (irreversible) (menaquinone8), encoded by 553174.6.49_25_32.peg.
- 2-Demethylmenaquinol 8 + Fumarate => 2-Demethylmenaquinone 8 + Succinate in the cytoplasm. fumarate reductase (EC 1.3.99.1), encoded by 553174.6.49_25_32.peg or 553174.6.50_22.peg or 553174.6.51_23.peg.
- FAD + Succinate <=> FADH2 + Fumarate in the cytoplasm. succinate dehydrogenase (EC 1.3.5.2), no gene assigned.
- Fumarate + Ubiquinol-8 => Ubiquinone-8 + Succinate in the cytoplasm. fumarate reductase (EC 1.3.99.1), no gene assigned.
- Ubiquinone-8 + Succinate => Fumarate + Ubiquinol-8 in the cytoplasm. succinate dehydrogenase (irreversible) (EC 1.3.5.2), encoded by 553174.6.49_25_32.peg.
- Fumarate + H2O <=> L-malate in the cytoplasm. Fumarase (EC 4.2.1.2), encoded by 553174.6.1498_35.peg.
- L-malate + NAD+ <=> H+ + NADH + Oxaloacetate in the cytoplasm. Malate Dehydrogenase (EC 1.1.1.299, 1.1.1.37), encoded by 553174.6.285_38.peg.
- ITP(3-) + Oxaloacetate => CO2 + IDP(3-) + Phosphoenolpyruvate in the cytoplasm. ITP oxaloacetate carboxy lyase adding ITP phosphoenolpyruvate forming, irreversible, encoded by g.2241.peg.2061.
- ATP + Oxaloacetate => ADP + CO2 + Phosphoenolpyruvate in the cytoplasm. phosphoenolpyruvate carboxykinase (EC 4.1.1.49), encoded by 553174.6.1352_20.peg.
- L-malate + NAD+ => CO2 + NADH + Pyruvate in the cytoplasm. malic enzyme (NAD) (EC 1.1.1.38), encoded by g.2241.peg.1939.
- ATP + CoA + Succinate <=> ADP + phosphate + Succinyl-CoA in the cytoplasm. succinyl-CoA synthetase (ADP-forming) (EC 6.2.1.5), encoded by 553174.6.746_20.peg or 553174.6.747_21.peg.
- CO2 + Reduced ferredoxin + Succinyl-CoA <=> 2-Oxoglutarate + CoA + Oxidized ferredoxin + H+ in the cytoplasm. 2-oxoglutarate synthase (rev) (EC 1.2.7.3), encoded by 553174.6.1361_15.peg or 553174.6.1362_14.peg or 553174.6.948_17.peg or 553174.6.949_15.peg or 553174.6.950_14.peg or 553174.6.951_16.peg.

Genes: 553174.6.49_25_32.peg, 553174.6.50_22.peg, 553174.6.51_23.peg, 553174.6.1498_35.peg, 553174.6.285_38.peg, g.2241.peg.1939, g.2241.peg.2061, 553174.6.1361_15.peg, 553174.6.1362_14.peg, 553174.6.948_17.peg, 553174.6.949_15.peg, 553174.6.950_14.peg, 553174.6.951_16.peg, 553174.6.1352_20.peg, g.2241.peg.1849, g.2241.peg.1305, 553174.6.746_20.peg, 553174.6.747_21.peg

Subsystem: Citric acid cycle